Alanine and Aspartate Metabolism in an organism or community that the file does not name
Subsystem of NP_bin_42_pep (JianfengLiu1/Biohydrogen_GEMs_iMeta), a genome-scale metabolic model of an organism or community that the file does not name. It holds 5 reactions and 4 genes.
The model file names no subsystems; reactions are grouped by the subsystem or pathway that their identifiers have in BiGG, VMH, KEGG or MetaCyc, so a group may be only a fragment of its pathway.

1. Alanine racemase, EC 5.1.1.1
   L-Alanine ⇌ D-Alanine  (cytosol)
   Genes: NP_bin_42_GM000110 or NP_bin_42_GM000164

2. L-alanine transaminase, EC 2.6.1.2
   2-Oxoglutarate + L-Alanine ⇌ L-Glutamate + Pyruvate  (cytosol)
   Genes: NP_bin_42_GM001664

3. Aspartate transaminase, EC 2.6.1.1
   2-Oxoglutarate + L-Aspartate ⇌ Oxaloacetate + L-Glutamate  (cytosol)

4. L-aspartate oxidase, EC 1.4.3.16, 1.4.3.2
   L-Aspartate + H2O + O2 → Hydrogen peroxide + Ammonium + Oxaloacetate  (cytosol)
   Genes: NP_bin_42_GM000287

5. Asparagine synthetase
   L-Aspartate + ATP + Ammonia → ADP + L-Asparagine + Phosphate  (cytosol)

Genes: NP_bin_42_GM000110, NP_bin_42_GM000164, NP_bin_42_GM001664, NP_bin_42_GM000287